v4.1.2 (JBiaggi/GECKO): Various types of N-glycan biosynthesis
Organism: Yarrowia lipolytica
5 reactions and 5 genes.

- 1.81845 prot_Q6CHQ0 [cytoplasm] + beta-D-mannosyldiacetylchitobiosyldiphosphodolichol [Golgi] + GDP-alpha-D-mannose [Golgi] → alpha-D-mannosyl-beta-D-mannosyldiacetylchitobiosyldiphosphodolichol [Golgi] + GDP [Golgi] + H+ [Golgi]. alpha 1,2-mannosyltransferase (EC 2.4.1.-), encoded by YALI0A06589g. PMID 14752117, 21623372, 8631921, 9020857.
- 0.174016 prot_Q6CG17 [cytoplasm] + beta-D-mannosyldiacetylchitobiosyldiphosphodolichol [Golgi] + GDP-alpha-D-mannose [Golgi] → alpha-D-mannosyl-beta-D-mannosyldiacetylchitobiosyldiphosphodolichol [Golgi] + GDP [Golgi] + H+ [Golgi]. alpha 1,2-mannosyltransferase (EC 2.4.1.-), encoded by YALI0B01672g. PMID 14752117, 21623372, 8631921, 9020857.
- 12.4342 prot_Q6C7C7 [cytoplasm] + beta-D-mannosyldiacetylchitobiosyldiphosphodolichol [Golgi] + GDP-alpha-D-mannose [Golgi] → alpha-D-mannosyl-beta-D-mannosyldiacetylchitobiosyldiphosphodolichol [Golgi] + GDP [Golgi] + H+ [Golgi]. alpha 1,2-mannosyltransferase (EC 2.4.1.-), encoded by YALI0E01892g. PMID 14752117, 21623372, 8631921, 9020857.
- 5.74658 prot_Q6C0C8 [cytoplasm] + beta-D-mannosyldiacetylchitobiosyldiphosphodolichol [Golgi] + GDP-alpha-D-mannose [Golgi] → alpha-D-mannosyl-beta-D-mannosyldiacetylchitobiosyldiphosphodolichol [Golgi] + GDP [Golgi] + H+ [Golgi]. alpha 1,2-mannosyltransferase (EC 2.4.1.-), encoded by YALI0F25817g. PMID 14752117, 21623372, 8631921, 9020857.
- 5.82277 prot_Q6C3K2 + GDP-alpha-D-mannose + N,N'-diacetylchitobiosyldiphosphodolichol → beta-D-mannosyldiacetylchitobiosyldiphosphodolichol + GDP in the cytoplasm. beta-1,4 mannosyltransferase (EC 2.4.1.142), encoded by YALI0E34133g. PMID 6368538. Reaction included due to orthology with S. cerevisiae gene, added by getModelFromHomology